Starch and sucrose metabolism in Salmonella enterica subsp enterica serovar Enteritidis str 635290 58
Subsystem of AGORA2 Salmonella enterica subsp enterica serovar Enteritidis str 635290 58, a genome-scale metabolic model of Salmonella enterica subsp enterica serovar Enteritidis str 635290 58, version 2.01. It holds 20 reactions and 13 genes.

- Maltose + maltotriose => D-glucose + Maltotetraose in the cytosol. Amylomaltase (maltotriose) (EC 2.4.1.25), encoded by SEEE9058_RS29935.
- H2O + alpha-Methyl-D-glucoside <=> D-glucose + methanol in the cytosol. beta-glucosidase (methyl-alpha-D-glucoside) (EC 3.2.1.21), encoded by SEEE9058_RS41545.
- H2O + beta-Methylglucoside <=> D-glucose + methanol in the cytosol. beta-glucosidase (EC 3.2.1.21), encoded by SEEE9058_RS41545.
- Maltose + Maltotetraose => D-glucose + maltopentaose in the cytosol. Amylomaltase (maltotetraose) (EC 2.4.1.25), encoded by SEEE9058_RS29935.
- Maltose + maltopentaose => D-glucose + Maltohexaose in the cytosol. Amylomaltase (maltopentaose) (EC 2.4.1.25), encoded by SEEE9058_RS29935.
- Maltose + Maltohexaose => D-glucose + maltoheptaose in the cytosol. Amylomaltase (maltohexaose) (EC 2.4.1.25), encoded by SEEE9058_RS29935.
- maltoheptaose + phosphate <=> D-Glucose 1-phosphate + Maltohexaose in the cytosol. Maltodextrin phosphorylase (maltoheptaose) (EC 2.4.1.1), encoded by SEEE9058_RS29940.
- CTP + D-Glucose 1-phosphate + H+ <=> CDPglucose + Diphosphate in the cytosol. Glucose-1-phosphate cytidylyltransferase (EC 2.7.7.33), encoded by SEEE9058_RS40730.
- maltopentaose + phosphate <=> D-Glucose 1-phosphate + Maltotetraose in the cytosol. Maltodextrin phosphorylase (maltopentaose) (EC 2.4.1.1), encoded by SEEE9058_RS29940.
- Maltohexaose + phosphate <=> D-Glucose 1-phosphate + maltopentaose in the cytosol. Maltodextrin phosphorylase (maltohexaose) (EC 2.4.1.1), encoded by SEEE9058_RS29940.
- cellobiose + H2O => 2 D-glucose in the cytosol. 1,4-beta-D-Glucan glucohydrolase (EC 3.2.1.21), encoded by SEEE9058_RS41545.
- ADP alpha-D-glucoside(2-) => ADP + Glycogen + H+ in the cytosol. glycogen synthase (ADPGlc) (EC 2.4.1.21), encoded by SEEE9058_RS30040.
- Glycogen + phosphate => D-Glucose 1-phosphate in the cytosol. glycogen phosphorylase, encoded by SEEE9058_RS29940 or SEEE9058_RS30035.
- H2O + Maltose => 2 D-glucose in the cytosol. Alpha-Glucosidase (EC 3.2.1.20), encoded by SEEE9058_RS44360.
- H2O + Maltose 6-phosphate => D-Glucose 6-phosphate + D-glucose in the cytosol. maltose-6-phosphate hydrolase (EC 3.2.1.122), no gene assigned.
- D-Glucose 6-phosphate + UDPglucose => H+ + alpha,alpha-Trehalose 6-phosphate + UDP in the cytosol. alpha,alpha-trehalose-phosphate synthase (UDP-forming) (EC 2.4.1.15), encoded by SEEE9058_RS25650.
- H2O + alpha,alpha-Trehalose 6-phosphate => D-Glucose 6-phosphate + D-glucose in the cytosol. trehalose-6-phosphate hydrolase (EC 3.2.1.93), encoded by SEEE9058_RS31130.
- H2O + alpha,alpha-Trehalose 6-phosphate => phosphate + Trehalose in the cytosol. trehalose-phosphatase (EC 3.1.3.12), encoded by SEEE9058_RS25655.
- H2O + Trehalose => 2 D-glucose in the cytosol. Alpha, Alpha-Trehalase (EC 3.2.1.28), encoded by SEEE9058_RS45810 or SEEE9058_RS30370.
- Acetyl-CoA + Maltose <=> Acetyl-maltose + CoA in the cytosol. maltose O-acetyltransferase (EC 2.3.1.79), encoded by SEEE9058_RS44705.